Generated from BioCyc Pathway/Genome Database (SystemsBioinformatics/pub-data): 5-aminoimidazole ribonucleotide biosynthesis II
Organism: an organism or community that the file does not name
5 reactions and 5 genes.
The model file names no subsystems; reactions are grouped by the subsystem or pathway that their identifiers have in BiGG, VMH, KEGG or MetaCyc, so a group may be only a fragment of its pathway.

1. 5-Phosphoribosylamine:pyrophosphate phosphoribosyltransferase, EC 2.4.2.14
   L-glutamine + 5-phospho-alpha-D-ribose 1-diphosphate + H2O → 5-phospho-beta-D-ribosylamine + diphosphate + L-glutamate  (CCO-CYTOSOL)
   Genes: BP1415
   Note: BIOCYC: PRPPAMIDOTRANS-RXN

2. 5-Phospho-D-ribosylamine:glycine ligase (ADP-forming), EC 6.3.4.13
   5-phospho-beta-D-ribosylamine + glycine + ATP → N1-(5-phospho-beta-D-ribosyl)glycinamide + ADP + phosphate + H+  (CCO-CYTOSOL)
   Genes: BP2309
   Note: BIOCYC: GLYRIBONUCSYN-RXN

3. glycinamide ribonucleotide transformylase, EC 2.1.2.-
   N1-(5-phospho-beta-D-ribosyl)glycinamide + formate + ATP → N2-formyl-N1-(5-phospho-beta-D-ribosyl)glycinamide + ADP + phosphate + H+  (CCO-CYTOSOL)
   Genes: BP0702
   Note: BIOCYC: GARTRANSFORMYL2-RXN

4. 5'-Phosphoribosylformylglycinamide:L-glutamine amido-ligase, EC 6.3.5.3
   N2-formyl-N1-(5-phospho-beta-D-ribosyl)glycinamide + L-glutamine + H2O + ATP → 2-(formamido)-N1-(5-phospho-beta-D-ribosyl)acetamidine + ADP + phosphate + H+ + L-glutamate  (CCO-CYTOSOL)
   Genes: BP2668
   Note: BIOCYC: FGAMSYN-RXN

5. 2-(Formamido)-N1-(5-phosphoribosyl)acetamidine cyclo-ligase, EC 6.3.3.1
   2-(formamido)-N1-(5-phospho-beta-D-ribosyl)acetamidine + ATP → 5-amino-1-(5-phospho-beta-D-ribosyl)imidazole + ADP + phosphate + H+  (CCO-CYTOSOL)
   Genes: BP0242
   Note: BIOCYC: AIRS-RXN